Thiamine metabolism in an organism or community that the file does not name
Subsystem of SRR9274689.asm1 (Gibbons-Lab/2021_microbiome_course_data), a genome-scale metabolic model of an organism or community that the file does not name. It holds 5 reactions and 3 genes.
The model file names no subsystems; reactions are grouped by the subsystem or pathway that their identifiers have in BiGG, VMH, KEGG or MetaCyc, so a group may be only a fragment of its pathway.

1. 4 amino 5 hydroxymethyl 2 methylpyrimidine synthetase (AHMMPS)
   5-amino-1-(5-phospho-D-ribosyl)imidazole + 2 H+ => 4-Amino-5-hydroxymethyl-2-methylpyrimidine + Glycolaldehyde + Phosphate  (cytosol)
   Genes: k141_45_45

2. Thiamin phosphatase (THMP), EC 3.1.3.2
   H2O + Thiamin monophosphate => Phosphate + Thiamin  (cytosol)

3. Thiamine diphosphokinase (TMDPK), EC 2.7.6.2
   ATP + Thiamin => AMP + H+ + Thiamine diphosphate  (cytosol)
   Genes: k141_40_1

4. Thiaminase (TMN), EC 3.5.99.2
   H2O + Thiamin => 4-Amino-5-hydroxymethyl-2-methylpyrimidine + 4-Methyl-5-(2-hydroxyethyl)-thiazole + H+  (cytosol)

5. Thiazole synthesis from xylulose (THZSN_1)
   L-Cysteine + 1-deoxy-D-xylulose + Oxidized ferredoxin + L-Tyrosine => 4-Hydroxy-benzyl alcohol + 4-Methyl-5-(2-hydroxyethyl)-thiazole + CO2 + Reduced ferredoxin + H2O + 2 H+ + Ammonium + Pyruvate  (cytosol)
   Genes: k141_45_44

Genes: k141_45_45, k141_45_44, k141_40_1